One subsystem of P2_D4 (Mvgnu/glyclact), a genome-scale metabolic model of an organism or community that the file does not name: 3 reactions and 7 genes.
The model file names no subsystems; reactions are grouped by the subsystem or pathway that their identifiers have in BiGG, VMH, KEGG or MetaCyc, so a group may be only a fragment of its pathway.

reaction | equation | compartment | EC | gene rule | PMID
Alcohol dehydrogenase  glycerol  NADP | D-Glyceraldehyde + H+ + Nicotinamide adenine dinucleotide phosphate - reduced ⇌ Glycerol + Nicotinamide adenine dinucleotide phosphate | cytosol | 1.1.1.2, 1.1.1.21, 1.1.1.372, 1.1.1.72 | EOLJMFIJ_01040 or EOLJMFIJ_01752 or EOLJMFIJ_02338 | -
Dihydroxyacetone kinase | ATP + Dihydroxyacetone → ADP + Dihydroxyacetone phosphate + H+ | cytosol | 2.7.1.29 | EOLJMFIJ_00060 or EOLJMFIJ_00189 | -
D-Glyceraldehyde dehydrogenase | D-Glyceraldehyde + H2O + Nicotinamide adenine dinucleotide → (R)-Glycerate + 2 H+ + Nicotinamide adenine dinucleotide - reduced | cytosol | 1.2.1.3 | EOLJMFIJ_00359 or EOLJMFIJ_03629 | -

Genes: EOLJMFIJ_01040, EOLJMFIJ_01752, EOLJMFIJ_02338, EOLJMFIJ_00060, EOLJMFIJ_00189, EOLJMFIJ_00359, EOLJMFIJ_03629

Subsystem: Glycerolipid metabolism